One subsystem of PST_model (zhaoxin1010/zhaoxin), a genome-scale metabolic model of an organism or community that the file does not name: 41 reactions.
The model file names no subsystems; reactions are grouped by the subsystem or pathway that their identifiers have in BiGG, VMH, KEGG or MetaCyc, so a group may be only a fragment of its pathway.

1. Cytosine aminohydrolase, EC 3.5.4.1
   Cytosine + H2O + H => NH3 + Uracil  (cytosol)

2. UMP:pyrophosphate phosphoribosyltransferase, EC 2.4.2.9
   PRPP + Uracil => PPi + UMP  (cytosol)

3. Uridine 5'-monophosphate phosphohydrolase, EC 3.1.3.5
   H2O + UMP => H + Phosphate + Uridine  (cytosol)

4. ATP:nucleoside-phosphate phosphotransferase, EC 2.7.4.14, 2.7.4.22, 2.7.4.4
   ATP + UMP => ADP + UDP  (cytosol)

5. Uracil hydro-lyase (adding D-ribose 5-phosphate), EC 3.2.-.-, 4.2.1.70
   Uracil + ribose_5_phosphate => H2O + Pseudouridine_5_phosphate  (cytosol)

6. ATP:nucleoside-diphosphate phosphatransferase, EC 2.7.4.6
   ATP + UDP => ADP + UTP  (cytosol)

7. UTP diphosphohydrolase
   H2O + UTP => H + Phosphate + UDP  (cytosol)

8. UTP:ammonia ligase(ADP-forming), EC 6.3.4.2
   ATP + NH3 + UTP <=> ADP + CTP + 2 H + Phosphate  (cytosol)

9. ATP:nucleoside-diphosphate phosphatransferase, EC 2.7.4.6
   ATP + CDP <=> ADP + CTP  (cytosol)

10. Ribonucleotide reductase: CTP, EC 1.17.4.2
   CTP + Reduced thioredoxin => H2O + dCTP + Oxidized thioredoxin  (cytosol)

11. dCTP nucleotidohydrolase
   H2O + dCTP <=> Diphosphate + dCMP  (cytosol)

12. ATP:CMP phosphotransferase, EC 2.7.4.14, 2.7.4.25
   ATP + dCMP <=> ADP + dCDP  (cytosol)

13. ATP:nucleoside-diphosphate phosphatransferase, EC 2.7.4.6
   ATP + dCDP <=> ADP + dCTP  (cytosol)

14. dCTP aminohydrolase, EC 3.5.4.13
   H2O + H + dCTP => NH3 + dUTP  (cytosol)

15. ATP:nucleoside-diphosphate phosphatransferase, EC 2.7.4.6
   ATP + dUDP <=> ADP + dUTP  (cytosol)

16. dUTP nucleotidohydrolase, EC 3.6.1.19, 3.6.1.23
   H2O + dUTP => PPi + dUMP  (cytosol)

17. 5,10-Methylenetetrahydrofolate:dUMP C-methyltransferase, EC 2.1.1.45
   5_10_Methylenetetrahydrofolate + dUMP => Dihydrofolate + dTMP  (cytosol)

18. ATP:dTMP phosphotransferase, EC 2.7.4.12, 2.7.4.13, 2.7.4.9
   ATP + dTMP <=> ADP + dTDP  (cytosol)

19. ATP:nucleoside-diphosphate phosphatransferase, EC 2.7.4.6
   ATP + dTDP <=> ADP + TTP  (cytosol)

20. Thymidylate 5'-phosphohydrolase, EC 3.1.3.35, 3.1.3.5
   H2O + dTMP => H + Phosphate + Thymidine  (cytosol)

21. Thymidine:orthophosphate deoxyribosyltransferase, EC 2.4.2.2, 2.4.2.4
   H + Phosphate + Thymidine <=> Thymine + deoxyribose_1_phosphate  (cytosol)

22. 5'-nucleotidase (dUMP), EC 3.1.3.5
   H2O + dUMP => Deoxyuridine + H + Phosphate  (cytosol)

23. 2'-Deoxycytidine 5'-monophosphate phosphohydrolase, EC 3.1.3.-, 3.1.3.5
   H2O + dCMP => Deoxycytidine + H + Phosphate  (cytosol)

24. TRDR, EC 1.6.4.5, 1.8.1.9
   H + NADPH + Oxidized thioredoxin <=> NADP + Reduced thioredoxin  (cytosol)

25. Ribonucleotide reductase: UTP, EC 1.17.4.2
   UTP + Reduced thioredoxin => H2O + dUTP + Oxidized thioredoxin  (cytosol)

26. 2'-Deoxycytidine diphosphate:oxidized-thioredoxin 2'-oxidoreductase, EC 1.17.4.1
   CDP + Reduced thioredoxin => H2O + dCDP + Oxidized thioredoxin  (cytosol)

27. 2'-Deoxyuridine 5'-diphosphate:oxidized-thioredoxin, EC 1.17.4.1
   UDP + Reduced thioredoxin => H2O + dUDP + Oxidized thioredoxin  (cytosol)

28. CTP aminohydrolase, EC 3.5.4.13
   CTP + H2O + H => NH3 + UTP  (cytosol)

29. UTP:ammonia ligase(ADP-forming), EC 6.3.4.2
   ATP + H2O + L_Glutamine + UTP => ADP + CTP + 2 H + L_Glutamate + Phosphate  (cytosol)

30. P1,P4-Bis(5'-nucleosyl)-tetraphosphate nucleotidohydrolase, EC 3.6.1.17
   H2O + UppppU => UMP + UTP  (cytosol)

31. (S)-Dihydroorotate:oxygen oxidoreductase, EC 1.3.3.1, 1.3.98.1
   O2 + S_Dihydroorotate => H2O2 + Orotate  (cytosol)

32. Orotidine-5'-phosphate:pyrophosphate phosphoribosyltransferase, EC 2.4.2.10
   Orotate + PRPP => Orotidylic_acid + PPi  (cytosol)

33. Orotidine-5'-phosphate carboxy-lyase, EC 4.1.1.23
   H + Orotidylic_acid => CO2 + UMP  (cytosol)

34. Cytidine-5'-monophosphate phosphohydrolase, EC 3.1.3.5, 3.1.3.91
   CMP + H2O => Cytidine + H + Phosphate  (cytosol)

35. ITP:cytidine 5'-phosphotransferase, EC 2.7.1.48
   Cytidine + ITP <=> CMP + IDP  (cytosol)

36. ATP:CMP phosphotransferase, EC 2.7.4.14, 2.7.4.25
   ATP + CMP <=> ADP + CDP  (cytosol)

37. 5-Methylcytosine aminohydrolase, EC 3.5.4.1
   5_Methylcytosine + H2O + H => NH3 + Thymine  (cytosol)

38. (S)-Dihydroorotate amidohydrolase, EC 3.5.2.3
   H2O + S_Dihydroorotate <=> H + N_Carbamoyl_L_aspartate  (cytosol)

39. Carbon-dioxide:L-glutamine amido-ligase (ADP-forming,, EC 6.3.5.5
   2 ATP + H2CO3 + H2O + L_Glutamine => 2 ADP + Carbamoylphosphate + H + L_Glutamate + Phosphate  (cytosol)

40. Carbamoyl-phosphate:L-aspartate carbamoyltransferase, EC 2.1.3.2
   Carbamoylphosphate + L_Aspartate => 2 H + N_Carbamoyl_L_aspartate + Phosphate  (cytosol)

41. Cytidine ribohydrolase, EC 3.2.2.3, 3.2.2.8
   Cytosine + D_Ribose => Cytidine + H2O  (cytosol)

Subsystem: Pyrimidine metabolism